Sulfur cycle - Vreelandella titanicae
KEGG pathway htt01320
Organism: Vreelandella titanicae (Prokaryotes > Bacteria > other Gammaproteobacteria > Vreelandella)
Genes are placed on KEGG's reference pathway by orthology. The organism may not use every step.
Only part of this genome's gene assignments is listed here.
Class: Pathway map

## Assimilatory sulfate reduction, sulfate => H2S (module M00176, partly present)
Step 1: Sulfate => Adenylyl sulfate. ATP + Sulfate <=> Diphosphate + Adenylyl sulfate (R00529, EC 2.7.7.4). Catalysed by bifunctional enzyme CysN/CysC: cysN (HZS52_20450); sulfate adenylyltransferase subunit 1: cysN (HZS52_19790); sulfate adenylyltransferase subunit 2: cysD (HZS52_19795).
Step 2: Adenylyl sulfate => 3'-Phosphoadenylyl sulfate. ATP + Adenylyl sulfate <=> ADP + 3'-Phosphoadenylyl sulfate (R00509, EC 2.7.1.25). Catalysed by bifunctional enzyme CysN/CysC: cysN.
Step 3: 3'-Phosphoadenylyl sulfate => Sulfite. Thioredoxin + 3'-Phosphoadenylyl sulfate <=> Thioredoxin disulfide + Sulfite + Adenosine 3',5'-bisphosphate (R02021, EC 1.8.4.8). Catalysed by phosphoadenosine phosphosulfate reductase: HZS52_13790.
Step 4: Sulfite => Hydrogen sulfide. Hydrogen sulfide + 3 NADP+ + 3 H2O <=> Sulfite + 3 NADPH + 3 H+ (R00858, EC 1.8.1.2). Catalysed by sulfite reductase (NADPH) hemoprotein beta-component: HZS52_16815.

## Further reactions
* Thiosulfate => Tetrathionate. 2 Thiosulfate + 2 Ferricytochrome c <=> Tetrathionate + 2 Ferrocytochrome c (R00029, EC 1.8.2.2). Catalysed by thiosulfate dehydrogenase: HZS52_20910.
